Lactobacillus acetotolerans DSM 20749 = JCM 3825 (Tjmoutinho/Lactobacillus): Nicotinate and nicotinamide metabolism
Organism: Lactobacillus acetotolerans DSM 20749 = JCM 3825
8 reactions and 11 genes.
The model file names no subsystems; reactions are grouped by the subsystem or pathway that their identifiers have in BiGG, VMH, KEGG or MetaCyc, so a group may be only a fragment of its pathway.

1. Nicotinamide amidohydrolase (rxn00938_c), EC 3.5.1.19, 3.5.1.4
   H2O + Nicotinamide => NH3 + Niacin  (cytosol)
   Genes: 1423714_._3_._peg_._892

2. Nicotinate D-ribonucleotide:diphosphate phosphoribosyltransferase (rxn01265_c), EC 2.4.2.11
   PPi + Nicotinate ribonucleotide <=> PRPP + Niacin  (cytosol)
   Genes: 1423714_._3_._peg_._920 or 1423714_._3_._peg_._921 or 1423714_._3_._peg_._922

3. Nicotinate-nucleotide:pyrophosphate phosphoribosyltransferase (carboxylating) (rxn02402_c), EC 2.4.2.19
   H+ + PRPP + Quinolinate => CO2 + PPi + Nicotinate ribonucleotide  (cytosol)
   Genes: 1423714_._3_._peg_._1694 or 1423714_._3_._peg_._1695

4. ATP:nicotinamide-nucleotide adenylyltransferase (rxn02155_c), EC 2.7.7.1, 2.7.7.18
   ATP + Nicotinate ribonucleotide <=> PPi + Deamido-NAD  (cytosol)
   Genes: 1423714_._3_._peg_._1950 or 1423714_._3_._peg_._1950

5. deamido-NAD+:ammonia ligase (AMP-forming) (rxn00138_c), EC 6.3.1.5, 6.3.5.1
   ATP + NH3 + Deamido-NAD => NAD + PPi + AMP + 2 H+  (cytosol)
   Genes: 1423714_._3_._peg_._923

6. ATP:N-ribosylnicotinamide 5'-phosphotransferase (rxn01671_c), EC 2.7.1.22
   ATP + N-Ribosylnicotinamide <=> ADP + H+ + Nicotinamide ribonucleotide  (cytosol)
   Genes: 1423714_._3_._peg_._1144

7. ATP:nicotinamide-nucleotide adenylyltransferase (rxn00105_c), EC 2.7.7.1, 2.7.7.18
   ATP + Nicotinamide ribonucleotide <=> NAD + PPi  (cytosol)
   Genes: 1423714_._3_._peg_._1950

8. ATP:NAD+ 2'-phosphotransferase (rxn00077_c), EC 2.7.1.23
   ATP + NAD <=> NADP + ADP + H+  (cytosol)
   Genes: 1423714_._3_._peg_._1404 or 1423714_._3_._peg_._1405

Genes: 1423714_._3_._peg_._1694, 1423714_._3_._peg_._1695, 1423714_._3_._peg_._892, 1423714_._3_._peg_._1950, 1423714_._3_._peg_._920, 1423714_._3_._peg_._921, 1423714_._3_._peg_._922, 1423714_._3_._peg_._1144, 1423714_._3_._peg_._1404, 1423714_._3_._peg_._1405, 1423714_._3_._peg_._923